# Biosynthesis of cofactors - Janthinobacterium sp. HH102 (part 1 of 2)
KEGG pathway jah01240
Organism: Janthinobacterium sp. HH102 (Prokaryotes > Bacteria > Betaproteobacteria > Janthinobacterium)
Genes are placed on KEGG's reference pathway by orthology. The organism may not use every step.
Class: Pathway map

[Heme biosynthesis, plants and bacteria, glutamate => heme (module M00121, complete in this genome)]
Step 1: L-Glutamate => L-Glutamyl-tRNA(Glu). tRNA(Glu) + L-Glutamate + ATP <=> L-Glutamyl-tRNA(Glu) + Diphosphate + AMP (R05578, EC 6.1.1.17). Catalysed by glutamyl-tRNA synthetase: gltX (JAB4_022440).
Step 2: L-Glutamyl-tRNA(Glu) => (S)-4-Amino-5-oxopentanoate. L-Glutamyl-tRNA(Glu) + NADPH + H+ <=> (S)-4-Amino-5-oxopentanoate + tRNA(Glu) + NADP+ (R04109, EC 1.2.1.70). Catalysed by glutamyl-tRNA reductase: hemA (JAB4_004220).
Step 3: (S)-4-Amino-5-oxopentanoate => 5-Aminolevulinate. 5-Aminolevulinate <=> (S)-4-Amino-5-oxopentanoate (R02272, EC 5.4.3.8). Catalysed by glutamate-1-semialdehyde 2,1-aminomutase: hemL (JAB4_051610).
Step 4: 5-Aminolevulinate => Porphobilinogen. 2 5-Aminolevulinate <=> Porphobilinogen + 2 H2O (R00036, EC 4.2.1.24). Catalysed by porphobilinogen synthase: hemB (JAB4_033930).
Step 5: Porphobilinogen => Hydroxymethylbilane. 4 Porphobilinogen + H2O <=> Hydroxymethylbilane + 4 Ammonia (R00084, EC 2.5.1.61). Catalysed by hydroxymethylbilane synthase: hemC (JAB4_021250).
Step 6: Hydroxymethylbilane => Uroporphyrinogen III. Hydroxymethylbilane <=> Uroporphyrinogen III + H2O (R03165, EC 4.2.1.75). Catalysed by uroporphyrinogen-III synthase: hemD (JAB4_021260).
Step 7: Uroporphyrinogen III => Coproporphyrinogen III. Uroporphyrinogen III <=> Coproporphyrinogen III + 4 CO2 (R03197, EC 4.1.1.37). Catalysed by uroporphyrinogen decarboxylase: hemE (JAB4_000950).
Step 8: Coproporphyrinogen III => Protoporphyrinogen IX. Coproporphyrinogen III + Oxygen <=> Protoporphyrinogen IX + 2 CO2 + 2 H2O (R03220, EC 1.3.3.3). Catalysed by coproporphyrinogen III oxidase: hemF (JAB4_049570). Alternatively: Coproporphyrinogen III + 2 S-Adenosyl-L-methionine <=> Protoporphyrinogen IX + 2 CO2 + 2 L-Methionine + 2 5'-Deoxyadenosine (R06895, EC 1.3.98.3). Catalysed by oxygen-independent coproporphyrinogen III oxidase: hemN_1 (JAB4_002330), hemN_2 (JAB4_029970).
Step 9: Protoporphyrinogen IX => Protoporphyrin. Protoporphyrinogen IX + 3 Acceptor <=> Protoporphyrin + 3 Reduced acceptor (R12605, EC 1.3.99.-). Catalysed by protoporphyrinogen IX oxidase: JAB4_054930.
Step 10: Protoporphyrin => Heme. Protoporphyrin + Fe2+ <=> Heme + 2 H+ (R00310, EC 4.98.1.1). Catalysed by protoporphyrin/coproporphyrin ferrochelatase: hemH (JAB4_054520).

[Cobalamin biosynthesis, cobyrinate a,c-diamide => cobalamin (module M00122, complete in this genome)]
Step 1: Cob(II)yrinate a,c diamide => Adenosyl cobyrinate a,c diamide. 2 ATP + 2 Cob(II)yrinate a,c diamide + [Reduced NADPH---hemoprotein reductase] <=> 2 Triphosphate + 2 Adenosyl cobyrinate a,c diamide + [Oxidized NADPH---hemoprotein reductase] (R12184, EC 2.5.1.17). Catalysed by cob(I)alamin adenosyltransferase: cobO_1 (JAB4_011030); cob(I)alamin adenosyltransferase: cobO_2 (JAB4_012240).
Step 2: Adenosyl cobyrinate a,c diamide => Adenosyl cobyrinate hexaamide. Adenosyl cobyrinate a,c diamide + 4 L-Glutamine + 4 ATP + 4 H2O <=> Adenosyl cobyrinate hexaamide + 4 L-Glutamate + 4 Orthophosphate + 4 ADP (R05225, EC 6.3.5.10). Catalysed by adenosylcobyric acid synthase: cobQ (JAB4_012180).
Step 3: Adenosyl cobyrinate hexaamide => Adenosyl cobinamide. ATP + Adenosyl cobyrinate hexaamide + (R)-1-Aminopropan-2-ol <=> ADP + Orthophosphate + Adenosyl cobinamide (R07302, EC 6.3.1.10). Catalysed by cobalamin biosynthesis protein CobC: hisC_1 (JAB4_012210); adenosylcobinamide-phosphate synthase: cobD (JAB4_012220), cbiB (JAB4_015210).
Step 4: Adenosyl cobinamide => Adenosyl cobinamide phosphate. Adenosyl cobinamide + ATP <=> Adenosyl cobinamide phosphate + ADP (R05221, EC 2.7.1.156). Catalysed by adenosylcobinamide kinase / adenosylcobinamide-phosphate guanylyltransferase: cobP (JAB4_012230). Alternatively: Adenosyl cobinamide + GTP <=> Adenosyl cobinamide phosphate + GDP (R06558, EC 2.7.1.156). Catalysed by adenosylcobinamide kinase / adenosylcobinamide-phosphate guanylyltransferase: cobP.
  Alternative to steps 3-4: Adenosyl cobyrinate hexaamide => Adenosyl cobinamide phosphate. Adenosyl cobyrinate hexaamide + D-1-Aminopropan-2-ol O-phosphate + ATP <=> Adenosyl cobinamide phosphate + ADP + Orthophosphate (R06529, EC 6.3.1.10). Catalysed by cobalamin biosynthesis protein CobC: hisC_1; adenosylcobinamide-phosphate synthase: cobD, cbiB.
Step 5: Adenosyl cobinamide phosphate => Adenosine-GDP-cobinamide. Adenosyl cobinamide phosphate + GTP <=> Adenosine-GDP-cobinamide + Diphosphate (R05222, EC 2.7.7.62). Catalysed by adenosylcobinamide kinase / adenosylcobinamide-phosphate guanylyltransferase: cobP.
Step 6: New starting compound: Dimethylbenzimidazole => N1-(5-Phospho-alpha-D-ribosyl)-5,6-dimethylbenzimidazole. Nicotinate D-ribonucleotide + Dimethylbenzimidazole <=> Nicotinate + N1-(5-Phospho-alpha-D-ribosyl)-5,6-dimethylbenzimidazole + H+ (R04148, EC 2.4.2.21). Catalysed by nicotinate-nucleotide--dimethylbenzimidazole phosphoribosyltransferase: cobT_1 (JAB4_012300).
Step 7: N1-(5-Phospho-alpha-D-ribosyl)-5,6-dimethylbenzimidazole => alpha-Ribazole. N1-(5-Phospho-alpha-D-ribosyl)-5,6-dimethylbenzimidazole + H2O <=> alpha-Ribazole + Orthophosphate (R04594, EC 3.1.3.73). Catalysed by alpha-ribazole phosphatase: JAB4_012280.
Step 8: Adenosine-GDP-cobinamide + alpha-Ribazole => Cobamide coenzyme. Cobamide coenzyme + GMP <=> Adenosine-GDP-cobinamide + alpha-Ribazole (R05223, EC 2.7.8.26). Catalysed by adenosylcobinamide-GDP ribazoletransferase: cobS_1 (JAB4_012290).

[Riboflavin biosynthesis, plants and bacteria, GTP => riboflavin/FMN/FAD (module M00125, complete in this genome)]
Step 1: GTP => 2,5-Diamino-6-(5-phospho-D-ribosylamino)pyrimidin-4(3H)-one. GTP + 4 H2O <=> Formate + 2,5-Diamino-6-(5-phospho-D-ribosylamino)pyrimidin-4(3H)-one + 2 Orthophosphate (R00425, EC 3.5.4.25). Catalysed by GTP cyclohydrolase II: ribA (JAB4_041890); 3,4-dihydroxy 2-butanone 4-phosphate synthase / GTP cyclohydrolase II: ribBA (JAB4_019420).
Step 2: 2,5-Diamino-6-(5-phospho-D-ribosylamino)pyrimidin-4(3H)-one => 5-Amino-6-(5'-phosphoribosylamino)uracil. 2,5-Diamino-6-(5-phospho-D-ribosylamino)pyrimidin-4(3H)-one + H2O <=> 5-Amino-6-(5'-phosphoribosylamino)uracil + Ammonia (R03459, EC 3.5.4.26). Catalysed by diaminohydroxyphosphoribosylaminopyrimidine deaminase / 5-amino-6-(5-phosphoribosylamino)uracil reductase: ribD (JAB4_019380).
Step 3: 5-Amino-6-(5'-phosphoribosylamino)uracil => 5-Amino-6-(5'-phospho-D-ribitylamino)uracil. 5-Amino-6-(5'-phospho-D-ribitylamino)uracil + NADP+ <=> 5-Amino-6-(5'-phosphoribosylamino)uracil + NADPH + H+ (R03458, EC 1.1.1.193). Catalysed by diaminohydroxyphosphoribosylaminopyrimidine deaminase / 5-amino-6-(5-phosphoribosylamino)uracil reductase: ribD.
Step 4: 5-Amino-6-(5'-phospho-D-ribitylamino)uracil => 5-Amino-6-(1-D-ribitylamino)uracil. 5-Amino-6-(5'-phospho-D-ribitylamino)uracil + H2O <=> 5-Amino-6-(1-D-ribitylamino)uracil + Orthophosphate (R07280, EC 3.1.3.104). Catalysed by FMN hydrolase / 5-amino-6-(5-phospho-D-ribitylamino)uracil phosphatase: yigB (JAB4_055080).
Step 5: New starting compound: D-Ribulose 5-phosphate => L-3,4-Dihydroxybutan-2-one 4-phosphate. D-Ribulose 5-phosphate <=> L-3,4-Dihydroxybutan-2-one 4-phosphate + Formate (R07281, EC 4.1.99.12). Catalysed by 3,4-dihydroxy 2-butanone 4-phosphate synthase: ribB (JAB4_040860); 3,4-dihydroxy 2-butanone 4-phosphate synthase / GTP cyclohydrolase II: ribBA.
Step 6: 5-Amino-6-(1-D-ribitylamino)uracil + L-3,4-Dihydroxybutan-2-one 4-phosphate => 6,7-Dimethyl-8-(D-ribityl)lumazine. 5-Amino-6-(1-D-ribitylamino)uracil + L-3,4-Dihydroxybutan-2-one 4-phosphate <=> 6,7-Dimethyl-8-(D-ribityl)lumazine + 2 H2O + Orthophosphate (R04457, EC 2.5.1.78). Catalysed by 6,7-dimethyl-8-ribityllumazine synthase: ribH (JAB4_019430).
Step 7: 6,7-Dimethyl-8-(D-ribityl)lumazine => Riboflavin. 2 6,7-Dimethyl-8-(D-ribityl)lumazine <=> Riboflavin + 5-Amino-6-(1-D-ribitylamino)uracil (R00066, EC 2.5.1.9). Catalysed by riboflavin synthase: ribE (JAB4_019390).
Step 8: Riboflavin => FMN. ATP + Riboflavin <=> ADP + FMN (R00549, EC 2.7.1.26). Catalysed by riboflavin kinase / FMN adenylyltransferase: ribF (JAB4_047260).
Step 9: FMN => FAD. ATP + FMN <=> Diphosphate + FAD (R00161, EC 2.7.7.2). Catalysed by riboflavin kinase / FMN adenylyltransferase: ribF.

[Ubiquinone biosynthesis, prokaryotes, chorismate (+ polyprenyl-PP) => ubiquinol (module M00117, complete in this genome)]
Step 1: Chorismate <=> 4-Hydroxybenzoate. 4-Hydroxybenzoate + Pyruvate <=> Chorismate (R01302, EC 4.1.3.40). Catalysed by chorismate lyase: ubiC (JAB4_051680).
Step 2: 4-Hydroxybenzoate + all-trans-Polyprenyl diphosphate => 4-Hydroxy-3-polyprenylbenzoate. all-trans-Polyprenyl diphosphate + 4-Hydroxybenzoate <=> 4-Hydroxy-3-polyprenylbenzoate + Diphosphate (R05000, EC 2.5.1.39). Catalysed by 4-hydroxybenzoate polyprenyltransferase: ubiA (JAB4_011190).
Step 3: 4-Hydroxy-3-polyprenylbenzoate => 2-Polyprenylphenol. 2-Polyprenylphenol + CO2 <=> 4-Hydroxy-3-polyprenylbenzoate (R04985, EC 4.1.1.98). Catalysed by 4-hydroxy-3-polyprenylbenzoate decarboxylase: ubiD (JAB4_019460); flavin prenyltransferase: bsdB (JAB4_001470).
Step 4: 2-Polyprenylphenol => 2-Polyprenyl-6-hydroxyphenol. 2-Polyprenylphenol + NADPH + H+ + Oxygen <=> 2-Polyprenyl-6-hydroxyphenol + NADP+ + H2O (R08768, EC 1.14.13.240). Catalysed by 2-polyprenylphenol 6-hydroxylase: ubiF (JAB4_009290).
Step 5: 2-Polyprenyl-6-hydroxyphenol => 2-Polyprenyl-6-methoxyphenol. 2-Polyprenyl-6-hydroxyphenol + S-Adenosyl-L-methionine <=> 2-Polyprenyl-6-methoxyphenol + S-Adenosyl-L-homocysteine (R08769, EC 2.1.1.222). Catalysed by 2-polyprenyl-6-hydroxyphenyl methylase / 3-demethylubiquinone-9 3-methyltransferase: ubiG (JAB4_016670).
Step 6: 2-Polyprenyl-6-methoxyphenol => 2-Methoxy-6-all-trans-polyprenyl-1,4-benzoquinol. 2-Polyprenyl-6-methoxyphenol + Oxygen <=> 2-Methoxy-6-all-trans-polyprenyl-1,4-benzoquinol + H2O (R12658, EC 1.14.13.-). Catalysed by 2-octaprenyl-6-methoxyphenol hydroxylase: ubiH (JAB4_055340).
Step 7: 2-Methoxy-6-all-trans-polyprenyl-1,4-benzoquinol => 5-Methoxy-2-methyl-3-(all-trans-polyprenyl)benzene-1,4-diol. S-Adenosyl-L-methionine + 2-Methoxy-6-all-trans-polyprenyl-1,4-benzoquinol <=> S-Adenosyl-L-homocysteine + 5-Methoxy-2-methyl-3-(all-trans-polyprenyl)benzene-1,4-diol (R09737, EC 2.1.1.201). Catalysed by demethylmenaquinone methyltransferase / 2-methoxy-6-polyprenyl-1,4-benzoquinol methylase: ubiE_1 (JAB4_007800).
Step 8: 5-Methoxy-2-methyl-3-(all-trans-polyprenyl)benzene-1,4-diol => 3-Demethylubiquinol. 5-Methoxy-2-methyl-3-(all-trans-polyprenyl)benzene-1,4-diol + Reduced acceptor + Oxygen <=> 3-Demethylubiquinol + Acceptor + H2O (R12067, EC 1.14.99.60). Catalysed by 3-demethoxyubiquinol 3-hydroxylase: coq7_1 (JAB4_010430).
Step 9: 3-Demethylubiquinol => Ubiquinol. S-Adenosyl-L-methionine + 3-Demethylubiquinol <=> S-Adenosyl-L-homocysteine + Ubiquinol (R12657, EC 2.1.1.64). Catalysed by 2-polyprenyl-6-hydroxyphenyl methylase / 3-demethylubiquinone-9 3-methyltransferase: ubiG.

[Tetrahydrofolate biosynthesis, GTP => THF (module M00126, complete in this genome)]
Step 1: GTP => Formamidopyrimidine nucleoside triphosphate. GTP + H2O <=> Formamidopyrimidine nucleoside triphosphate (R00428, EC 3.5.4.16). Catalysed by GTP cyclohydrolase IA: folE (JAB4_000320); GTP cyclohydrolase IB: JAB4_034650.
Step 2: Formamidopyrimidine nucleoside triphosphate => 2,5-Diaminopyrimidine nucleoside triphosphate. Formamidopyrimidine nucleoside triphosphate + H2O <=> 2,5-Diaminopyrimidine nucleoside triphosphate + Formate (R05046, EC 3.5.4.16). Catalysed by GTP cyclohydrolase IA: folE; GTP cyclohydrolase IB: JAB4_034650.
Step 3: 2,5-Diaminopyrimidine nucleoside triphosphate <=> 2,5-Diamino-6-(5'-triphosphoryl-3',4'-trihydroxy-2'-oxopentyl)-amino-4-oxopyrimidine (R05048, EC 3.5.4.16). Catalysed by GTP cyclohydrolase IA: folE; GTP cyclohydrolase IB: JAB4_034650.
Step 4: 2,5-Diamino-6-(5'-triphosphoryl-3',4'-trihydroxy-2'-oxopentyl)-amino-4-oxopyrimidine => 7,8-Dihydroneopterin 3'-triphosphate. 7,8-Dihydroneopterin 3'-triphosphate + H2O <=> 2,5-Diamino-6-(5'-triphosphoryl-3',4'-trihydroxy-2'-oxopentyl)-amino-4-oxopyrimidine (R04639, EC 3.5.4.16). Catalysed by GTP cyclohydrolase IA: folE; GTP cyclohydrolase IB: JAB4_034650.
Step 5: 7,8-Dihydroneopterin 3'-triphosphate => Dihydroneopterin phosphate. 7,8-Dihydroneopterin 3'-triphosphate + H2O <=> Dihydroneopterin phosphate + Diphosphate (R04638, EC 3.6.1.67). Catalysed by dihydroneopterin triphosphate diphosphatase: nudB (JAB4_007880).
Step 6: Dihydroneopterin phosphate => 7,8-Dihydroneopterin. Reaction R04621. No gene is listed for this step.
  Alternative to steps 5-6: 7,8-Dihydroneopterin 3'-triphosphate => 7,8-Dihydroneopterin. 7,8-Dihydroneopterin 3'-triphosphate + 3 H2O <=> 7,8-Dihydroneopterin + 3 Orthophosphate (R04620, EC 3.1.3.1). Catalysed by alkaline phosphatase: phoA_1 (JAB4_010320), phoA_2 (JAB4_010330); alkaline phosphatase D: JAB4_049520, phoD (JAB4_056120).
Step 7: 7,8-Dihydroneopterin => 6-(Hydroxymethyl)-7,8-dihydropterin. 7,8-Dihydroneopterin <=> Glycolaldehyde + 6-(Hydroxymethyl)-7,8-dihydropterin (R03504, EC 4.1.2.25). Catalysed by 7,8-dihydroneopterin aldolase/epimerase/oxygenase: JAB4_006170.
Step 8: 6-(Hydroxymethyl)-7,8-dihydropterin => 6-Hydroxymethyl-7,8-dihydropterin diphosphate. ATP + 6-(Hydroxymethyl)-7,8-dihydropterin <=> AMP + 6-Hydroxymethyl-7,8-dihydropterin diphosphate (R03503, EC 2.7.6.3). Catalysed by 2-amino-4-hydroxy-6-hydroxymethyldihydropteridine diphosphokinase: folK (JAB4_054240).
Step 9: From the product of step 7: 6-(Hydroxymethyl)-7,8-dihydropterin => Dihydropteroate. 6-(Hydroxymethyl)-7,8-dihydropterin + 4-Aminobenzoate <=> Dihydropteroate + H2O (R03066, EC 2.5.1.15). Catalysed by dihydropteroate synthase: folP (JAB4_025710).
Step 10: From the product of step 8: 6-Hydroxymethyl-7,8-dihydropterin diphosphate => Dihydropteroate. 6-Hydroxymethyl-7,8-dihydropterin diphosphate + 4-Aminobenzoate <=> Diphosphate + Dihydropteroate (R03067, EC 2.5.1.15). Catalysed by dihydropteroate synthase: folP.
Step 11: Dihydropteroate => Dihydrofolate. ATP + Dihydropteroate + L-Glutamate <=> ADP + Orthophosphate + Dihydrofolate (R02237, EC 6.3.2.12, 6.3.2.17). Catalysed by dihydrofolate synthase / folylpolyglutamate synthase: folC (JAB4_044550).
Step 12: Dihydrofolate <=> Tetrahydrofolate. Tetrahydrofolate + NAD+ <=> Dihydrofolate + NADH + H+ (R00936, EC 1.5.1.3). Catalysed by dihydrofolate reductase: dhfrIII (JAB4_035480). Alternatively: Tetrahydrofolate + NADP+ <=> Dihydrofolate + NADPH + H+ (R00939, EC 1.5.1.3). Catalysed by dihydrofolate reductase: dhfrIII.

[Ubiquinone biosynthesis, O2-independent, prokaryotes, chorismate (+ polyprenyl-PP) => ubiquinol (module M00989, complete in this genome)]
Step 1: Chorismate <=> 4-Hydroxybenzoate. Reaction R01302 (ubiC), as in step 1 of module M00117.
Step 2: 4-Hydroxybenzoate + all-trans-Polyprenyl diphosphate => 4-Hydroxy-3-polyprenylbenzoate. Reaction R05000 (ubiA), as in step 2 of module M00117.
Step 3: 4-Hydroxy-3-polyprenylbenzoate => 2-Polyprenylphenol. Reaction R04985 (ubiD, bsdB), as in step 3 of module M00117.
Step 4: 2-Polyprenylphenol => 2-Polyprenyl-6-hydroxyphenol. 2-Polyprenylphenol + Prephenate + Acceptor <=> 2-Polyprenyl-6-hydroxyphenol + Phenylpyruvate + CO2 + Reduced acceptor (R13439, EC 1.97.1.15). Catalysed by 2-(all-trans-polyprenyl)phenol 6-hydroxylase (prephenate) UbiU: yhbU (JAB4_024250); 2-(all-trans-polyprenyl)phenol 6-hydroxylase (prephenate) UbiV: JAB4_024260.
Step 5: 2-Polyprenyl-6-hydroxyphenol => 2-Polyprenyl-6-methoxyphenol. Reaction R08769 (ubiG), as in step 5 of module M00117.
Step 6: 2-Polyprenyl-6-methoxyphenol => 2-Methoxy-6-all-trans-polyprenyl-1,4-benzoquinol. 2-Polyprenyl-6-methoxyphenol + Prephenate + Acceptor <=> 2-Methoxy-6-all-trans-polyprenyl-1,4-benzoquinol + Phenylpyruvate + CO2 + Reduced acceptor (R13440, EC 1.97.1.15). Catalysed by 2-(all-trans-polyprenyl)phenol 6-hydroxylase (prephenate) UbiU: yhbU; 2-(all-trans-polyprenyl)phenol 6-hydroxylase (prephenate) UbiV: JAB4_024260.
Step 7: 2-Methoxy-6-all-trans-polyprenyl-1,4-benzoquinol => 5-Methoxy-2-methyl-3-(all-trans-polyprenyl)benzene-1,4-diol. Reaction R09737 (ubiE_1), as in step 7 of module M00117.
Step 8: 5-Methoxy-2-methyl-3-(all-trans-polyprenyl)benzene-1,4-diol => 3-Demethylubiquinol. 5-Methoxy-2-methyl-3-(all-trans-polyprenyl)benzene-1,4-diol + Prephenate + Acceptor <=> 3-Demethylubiquinol + Phenylpyruvate + CO2 + Reduced acceptor (R13441, EC 1.97.1.15). Catalysed by 2-(all-trans-polyprenyl)phenol 6-hydroxylase (prephenate) UbiU: yhbU; 2-(all-trans-polyprenyl)phenol 6-hydroxylase (prephenate) UbiV: JAB4_024260.
Step 9: 3-Demethylubiquinol => Ubiquinol. Reaction R12657 (ubiG), as in step 9 of module M00117.

[Pyrimidine ribonucleotide biosynthesis, UMP => UDP/UTP,CDP/CTP (module M00052, complete in this genome)]
Step 1: UMP <=> UDP. ATP + UMP <=> ADP + UDP (R00158, EC 2.7.4.22). Catalysed by uridylate kinase: pyrH (JAB4_027930).
Step 2: UDP <=> UTP. ATP + UDP <=> ADP + UTP (R00156, EC 2.7.4.6). Catalysed by nucleoside-diphosphate kinase: ndk (JAB4_043330).
Step 3: UTP => CTP. ATP + UTP + Ammonia <=> ADP + Orthophosphate + CTP (R00571, EC 6.3.4.2). Catalysed by CTP synthase: pyrG (JAB4_045480). Alternatively: ATP + UTP + L-Glutamine + H2O <=> ADP + Orthophosphate + CTP + L-Glutamate (R00573, EC 6.3.4.2). Catalysed by CTP synthase: pyrG.
Step 4: CTP <=> CDP. ATP + CDP <=> ADP + CTP (R00570, EC 2.7.4.6). Catalysed by nucleoside-diphosphate kinase: ndk.

[NAD biosynthesis, aspartate => quinolinate => NAD (module M00115, complete in this genome)]
Step 1: L-Aspartate => Iminoaspartate. L-Aspartate + Oxygen <=> Iminoaspartate + Hydrogen peroxide (R00481, EC 1.4.3.16). Catalysed by L-aspartate oxidase: nadB (JAB4_030620).
Step 2: Iminoaspartate => Quinolinate. Quinolinate + 2 H2O + Orthophosphate <=> Iminoaspartate + Glycerone phosphate (R04292, EC 2.5.1.72). Catalysed by quinolinate synthase: nadA (JAB4_033080).
Step 3: Quinolinate => Nicotinate D-ribonucleotide. Nicotinate D-ribonucleotide + Diphosphate + CO2 <=> Quinolinate + 5-Phospho-alpha-D-ribose 1-diphosphate (R03348, EC 2.4.2.19). Catalysed by nicotinate-nucleotide pyrophosphorylase (carboxylating): nadC (JAB4_033070).
Step 4: Nicotinate D-ribonucleotide => Deamino-NAD+. ATP + Nicotinate D-ribonucleotide <=> Diphosphate + Deamino-NAD+ (R03005, EC 2.7.7.18). Catalysed by nicotinate-nucleotide adenylyltransferase: nadD (JAB4_049580).
Step 5: Deamino-NAD+ => NAD+. ATP + Deamino-NAD+ + L-Glutamine + H2O <=> AMP + Diphosphate + NAD+ + L-Glutamate (R00257, EC 6.3.5.1). Catalysed by NAD+ synthase (glutamine-hydrolysing): nadE_1 (JAB4_002750), nadE_2 (JAB4_021320).

[Coenzyme A biosynthesis, pantothenate => CoA (module M00120, complete in this genome)]
Step 1: Pantothenate => D-4'-Phosphopantothenate. ATP + Pantothenate <=> ADP + D-4'-Phosphopantothenate (R03018, EC 2.7.1.33). Catalysed by type III pantothenate kinase: coaX (JAB4_010060).
Step 2: D-4'-Phosphopantothenate => (R)-4'-Phosphopantothenoyl-L-cysteine. CTP + D-4'-Phosphopantothenate + L-Cysteine <=> CMP + Diphosphate + (R)-4'-Phosphopantothenoyl-L-cysteine (R04231, EC 6.3.2.5). Catalysed by phosphopantothenoylcysteine decarboxylase / phosphopantothenate---cysteine ligase: coaBC (JAB4_047290).
Step 3: (R)-4'-Phosphopantothenoyl-L-cysteine => Pantetheine 4'-phosphate. (R)-4'-Phosphopantothenoyl-L-cysteine <=> Pantetheine 4'-phosphate + CO2 (R03269, EC 4.1.1.36). Catalysed by phosphopantothenoylcysteine decarboxylase / phosphopantothenate---cysteine ligase: coaBC.
Step 4: Pantetheine 4'-phosphate => Dephospho-CoA. ATP + Pantetheine 4'-phosphate <=> Diphosphate + Dephospho-CoA (R03035, EC 2.7.7.3). Catalysed by pantetheine-phosphate adenylyltransferase: coaD_1 (JAB4_003080).
Step 5: Dephospho-CoA => CoA. ATP + Dephospho-CoA <=> ADP + CoA (R00130, EC 2.7.1.24). Catalysed by dephospho-CoA kinase: coaE (JAB4_012080).

[Biotin biosynthesis, pimeloyl-ACP/CoA => biotin (module M00123, complete in this genome)]
Step 1: Pimeloyl-[acyl-carrier protein] => 8-Amino-7-oxononanoate. Pimeloyl-[acyl-carrier protein] + L-Alanine <=> 8-Amino-7-oxononanoate + Acyl-carrier protein + CO2 (R10124, EC 2.3.1.47). Catalysed by 8-amino-7-oxononanoate synthase: bioF_1 (JAB4_001900), bioF_2 (JAB4_035540).
Step 2: New starting compound: Pimeloyl-CoA => 8-Amino-7-oxononanoate. Pimeloyl-CoA + L-Alanine <=> 8-Amino-7-oxononanoate + CoA + CO2 (R03210, EC 2.3.1.47). Catalysed by 8-amino-7-oxononanoate synthase: bioF_1, bioF_2.
Step 3: 8-Amino-7-oxononanoate => 7,8-Diaminononanoate. S-Adenosyl-L-methionine + 8-Amino-7-oxononanoate <=> S-Adenosyl-4-methylthio-2-oxobutanoate + 7,8-Diaminononanoate (R03231, EC 2.6.1.62). Catalysed by adenosylmethionine---8-amino-7-oxononanoate aminotransferase: bioA (JAB4_001890).
Step 4: 7,8-Diaminononanoate => Dethiobiotin. ATP + 7,8-Diaminononanoate + CO2 <=> ADP + Orthophosphate + Dethiobiotin (R03182, EC 6.3.3.3). Catalysed by dethiobiotin synthetase: bioD1 (JAB4_001910).
Step 5: Dethiobiotin => Biotin. Dethiobiotin + Sulfur donor + 2 S-Adenosyl-L-methionine + 2 e- + 2 H+ <=> Biotin + 2 L-Methionine + 2 5'-Deoxyadenosine (R01078, EC 2.8.1.6). Catalysed by biotin synthase: bioB (JAB4_001920).

[Molybdenum cofactor biosynthesis, GTP => molybdenum cofactor (module M00880, complete in this genome)]
Step 1: GTP => (8S)-3',8-Cyclo-7,8-dihydroguanosine 5'-triphosphate. GTP + S-Adenosyl-L-methionine + Reduced acceptor <=> (8S)-3',8-Cyclo-7,8-dihydroguanosine 5'-triphosphate + 5'-Deoxyadenosine + L-Methionine + Acceptor (R09394, EC 4.1.99.22). Catalysed by GTP 3',8-cyclase: moaA_1 (JAB4_019830), moaA_2 (JAB4_029260), moaA_3 (JAB4_047040).
Step 2: (8S)-3',8-Cyclo-7,8-dihydroguanosine 5'-triphosphate => Precursor Z. (8S)-3',8-Cyclo-7,8-dihydroguanosine 5'-triphosphate + H2O <=> Precursor Z + Diphosphate (R11372, EC 4.6.1.17). Catalysed by cyclic pyranopterin monophosphate synthase: moaC (JAB4_054010).
Step 3: Precursor Z => Molybdopterin. Precursor Z + 2 Thiocarboxy-[sulfur-carrier protein] <=> Molybdopterin + 2 Sulfur-carrier protein (R09395, EC 2.8.1.12). Catalysed by molybdopterin synthase catalytic subunit: moaE (JAB4_022930).
Step 4: Molybdopterin => Adenylated molybdopterin. ATP + Molybdopterin <=> Diphosphate + Adenylated molybdopterin (R09726, EC 2.7.7.75). Catalysed by molybdopterin adenylyltransferase: mog (JAB4_052990).
Step 5: Adenylated molybdopterin => Molybdoenzyme molybdenum cofactor. Adenylated molybdopterin + Molybdate <=> Molybdoenzyme molybdenum cofactor + AMP + H2O (R09735, EC 2.10.1.1). Catalysed by molybdopterin molybdotransferase: moeA (JAB4_030070), mobA (JAB4_047050).

[Adenine ribonucleotide biosynthesis, IMP => ADP,ATP (module M00049, complete in this genome)]
Step 1: IMP => N6-(1,2-Dicarboxyethyl)-AMP. GTP + IMP + L-Aspartate <=> GDP + Orthophosphate + N6-(1,2-Dicarboxyethyl)-AMP (R01135, EC 6.3.4.4). Catalysed by adenylosuccinate synthase: purA (JAB4_043190).
Step 2: N6-(1,2-Dicarboxyethyl)-AMP => AMP. N6-(1,2-Dicarboxyethyl)-AMP <=> Fumarate + AMP (R01083, EC 4.3.2.2). Catalysed by adenylosuccinate lyase: purB (JAB4_055600).
